Amino sugar and nucleotide sugar metabolism in an organism or community that the file does not name
Subsystem of 1496.2542.PATRIC.KEGGprot.bhi (csbl/cdifficile_diet_interactions), a genome-scale metabolic model of an organism or community that the file does not name. It holds 17 reactions and 25 genes.
The model file names no subsystems; reactions are grouped by the subsystem or pathway that their identifiers have in BiGG, VMH, KEGG or MetaCyc, so a group may be only a fragment of its pathway.
Identifiers like cdf:CD630_34020 are KEGG genes, often of other species, which seem to stand in for this genome's matching genes.

- UDP-MurNAc + NADP <=> UDP-N-acetylglucosamine enolpyruvate + NADPH + H+ in the cytosol. UDP-N-acetylmuramate:NADP+ oxidoreductase (EC 1.1.1.158, 1.3.1.98), encoded by cdf:CD630_34020.
- NAD + UDP-MurNAc <=> NADH + H+ + UDP-N-acetylglucosamine enolpyruvate in the cytosol. UDP-N-acetylmuramate:NADP+ oxidoreductase (EC 1.1.1.158, 1.3.1.98), encoded by cdf:CD630_34020.
- N-Acetylmuramate + Protein N-pros-phosphohistidine <=> Protein histidine + 2-acetamido-3-O-[(1R)-1-carboxylatoethyl]-2-deoxy-6-O-phosphonato-beta-D-glucopyranose in the cytosol. Protein-N(pai)-phosphohistidine:sugar N(pai)-phosphotransferase (EC 2.7.1.69), encoded by cdc:CD196_2507 or cdc:CD196_2815 or cdc:CD196_2845 or cdc:CD196_2357 or cdc:CD196_2894.
- N-Acetyl-beta-D-glucosamine + Protein N-pros-phosphohistidine <=> N-Acetyl-D-glucosamine 6-phosphate + Protein histidine in the cytosol. Protein-N(pai)-phosphohistidine:sugar N(pai)-phosphotransferase (EC 2.7.1.69), encoded by cdc:CD196_2881.
- 2-acetamido-3-O-[(1R)-1-carboxylatoethyl]-2-deoxy-6-O-phosphonato-beta-D-glucopyranose + H2O <=> N-Acetyl-D-glucosamine 6-phosphate + D-Lactate in the cytosol. N-Acetylmuramate 6-Phosphate Hydro-Lyase (N-Acetyl-D-Glucosamine 6-Phosphate Forming) (EC 4.2.1.126), encoded by cdc:CD196_2834.
- H2O + N-Acetyl-D-glucosamine 6-phosphate <=> Acetate + D-Glucosamine phosphate in the cytosol. N-Acetyl-D-glucosamine-6-phosphate amidohydrolase (EC 3.5.1.25), encoded by mrub:DEO27_009135 or tto:Thethe_02000 or cdc:CD196_3229 or cdc:CD196_0886.
- D-Glucosamine phosphate <=> D-Glucosamine1-phosphate in the cytosol. Phosphoglucosamine Mutase (EC 5.4.2.10), encoded by cdc:CD196_0131.
- Acetyl-CoA + D-Glucosamine1-phosphate => CoA + H+ + N-Acetyl-D-glucosamine1-phosphate in the cytosol. Glucosamine-1-Phosphate N-Acetyltransferase (EC 2.3.1.157), encoded by cdc:CD196_3306.
- N-Acetyl-D-glucosamine1-phosphate + UTP <=> PPi + UDP-N-acetylglucosamine in the cytosol. Udp-N-Acetylglucosamine Diphosphorylase (EC 2.7.7.23), encoded by cdc:CD196_3306.
- UDP-N-acetylglucosamine + Phosphoenolpyruvate => UDP-N-acetylglucosamine enolpyruvate + Phosphate in the cytosol. Phosphoenolpyruvate:Udp-N-Acetyl-D-Glucosamine 1-Carboxyvinyl-Transferase (EC 2.5.1.7), encoded by pdc:CDIF630_00239.
- UDP-N-acetylglucosamine => UDP-2-acetamido-2,6-dideoxy-beta-L-arabino-4-hexulose + H2O in the cytosol. Udp-N-Acetylglucosamine Hydro-Lyase (Inverting; Udp-2-Acetamido-2,6-Dideoxy-Beta-L-Arabino-Hexos-4-Ulose-Forming) (EC 4.2.1.115), encoded by gah:GAH_01467.
- UDP-N-acetylglucosamine <=> UDP-N-acetyl-D-mannosamine in the cytosol. UDP-N-acetyl-D-glucosamine 2-epimerase (EC 5.1.3.14), encoded by cdc:CD196_0909.
- H2O + D-Glucosamine phosphate <=> NH3 + 6-O-phosphonato-beta-D-fructofuranose in the cytosol. D-Glucosamine-6-Phosphate Aminohydrolase (Ketol Isomerizing) (EC 3.5.99.6), encoded by cdc:CD196_0887.
- GLUM + ATP <=> ADP + H+ + D-Glucosamine phosphate in the cytosol. Atp:D-Glucosamine 6-Phosphotransferase (EC 2.7.1.1, 2.7.1.8), encoded by palb:EJC50_28960 or soh:D1869_12900.
- N-Acetyl-D-glucosamine 6-phosphate <=> N-Acetylmannosamine 6-phosphate in the cytosol. N-Acetyl-D-glucosamine 6-phosphate 2-epimerase (EC 5.1.3.9), encoded by noe:CLI64_15455 or len:LEP3755_23670 or cdf:CD630_22410.
- Chitobiose + H2O <=> 2 N-Acetyl-beta-D-glucosamine in the cytosol. chitobiose N-acetylglucosaminohydrolase (EC 3.2.1.52), encoded by abra:BN85314460.
- 5-acetamido-3,5-dideoxy-D-glycero-beta-D-galacto-non-2-ulopyranosonate <=> N-Acetyl-D-mannosamine + Pyruvate in the cytosol. N-Acetylneuraminate pyruvate-lyase (N-acetyl-D-mannosamine-forming) (EC 4.1.3.3), encoded by cdf:CD630_22400.

Genes: cdf:CD630_34020, cdc:CD196_2834, cdc:CD196_0131, mrub:DEO27_009135, tto:Thethe_02000, cdc:CD196_3229, cdc:CD196_0886, cdc:CD196_3306, cdc:CD196_2507, cdc:CD196_2815, cdc:CD196_2845, cdc:CD196_2357, cdc:CD196_2894, noe:CLI64_15455, len:LEP3755_23670, cdf:CD630_22410, cdc:CD196_0887, abra:BN85314460, palb:EJC50_28960, soh:D1869_12900, pdc:CDIF630_00239, gah:GAH_01467, cdc:CD196_2881, cdf:CD630_22400, cdc:CD196_0909